Path2Models BMID000000141446: Chloroalkane and chloroalkene degradation
Organism: Yersinia pseudotuberculosis serotype O:1b (strain IP 31758)
7 reactions and 4 genes.
The model assigns no subsystems; reactions are grouped by the KEGG pathway of their KEGG reaction, so a group may be only a fragment of its pathway. Arrows are two-way because the pipeline did not curate directions.

1. R05237 (MNXR15975_i), EC 1.2.1.3
   H2O + trans-3-Chloroallyl aldehyde <=> 2 H(+) + 3-chloroacrylate  (intracellular)
   Genes: YpsIP31758_1862

2. R05238 (MNXR59811_i), EC 1.2.1.3
   H2O + cis-3-Chloroallyl aldehyde <=> 2 H(+) + cis-3-Chloroacrylic acid  (intracellular)
   Genes: YpsIP31758_1862

3. trans-3-Chloro-2-propene-1-ol:NAD+ oxidoreductase (MNXR15972_i), EC 1.1.1.1
   H(+) + NADH(2-) + trans-3-Chloroallyl aldehyde <=> 3-chloroprop-2-en-1-ol + NAD(+)  (intracellular)
   Genes: YpsIP31758_1963 or YpsIP31758_2473

4. cis-3-chloro-2-propene-1-ol:NAD+ oxidoreductase (MNXR15973_i), EC 1.1.1.1
   H(+) + NADH(2-) + cis-3-Chloroallyl aldehyde <=> cis-3-chloroprop-2-en-1-ol + NAD(+)  (intracellular)
   Genes: YpsIP31758_1963 or YpsIP31758_2473

5. Chloroacetaldehyde:NAD+ oxidoreductase (MNXR16009_i), EC 1.2.1.-, 1.2.1.3
   2 H(+) + NADH(2-) + chloroacetate <=> chloroacetaldehyde + H2O + NAD(+)  (intracellular)
   Genes: YpsIP31758_1862

6. toluene dioxygenase (MNXR61047_i), EC 1.14.12.11
   4 H(+) + 3 Cl(-) + glyoxylate + NAD(+) <=> H(+) + NADH(2-) + trichloroethene + H2O + dioxygen  (intracellular)
   Genes: YpsIP31758_0844

7. toluene dioxygenase (MNXR61048_i), EC 1.14.12.11
   5 H(+) + 2 formate + 3 Cl(-) + NAD(+) <=> H(+) + NADH(2-) + trichloroethene + 2 H2O + dioxygen  (intracellular)
   Genes: YpsIP31758_0844